Unassigned in Achromobacter
Subsystem of Fig3A_workspace (cristalzucsd/Achromobacter_xylosoxidans), a genome-scale metabolic model of Achromobacter. It holds 22 reactions and 37 genes.

1. HCO3 equilibration reaction (HCO3E), EC 4.2.1.1
   H2O + CO2 <-> H+ + Bicarbonate  (cytosol)
   Genes: 222.273.peg.2788 or 222.273.peg.5612

2. Uricase (URIC), EC 1.7.3.3
   O2 + 2 H2O + Urate -> Hydrogen peroxide + CO2 + Allantoin  (cytosol)
   Genes: 222.273.peg.1495

3. Cyanide sulfurtransferase (CYANST), EC 2.8.1.1
   Hydrogen cyanide + Thiosulfate -> Thiocyanate + H+ + Sulfite  (cytosol)
   Genes: 222.273.peg.1653 or 222.273.peg.2845

4. Superoxide dismutase (SPODM), EC 1.15.1.1
   2 H+ + 2 Superoxide anion -> O2 + Hydrogen peroxide  (cytosol)
   Genes: 222.273.peg.3504 or 222.273.peg.3505 or 222.273.peg.3981 or 222.273.peg.5388

5. Catalase (CAT), EC 1.11.1.21, 1.11.1.6
   2 Hydrogen peroxide -> O2 + 2 H2O  (cytosol)
   Genes: 222.273.peg.2968 or 222.273.peg.4574 or 222.273.peg.4575 or 222.273.peg.6082 or 222.273.peg.6083

6. Superoxide dismutase (SPODMpp), EC 1.15.1.1
   2 H+ + 2 Superoxide anion -> O2 + Hydrogen peroxide  (periplasm)
   Genes: 222.273.peg.3504 or 222.273.peg.3505 or 222.273.peg.3981 or 222.273.peg.5388

7. Choline dehydrogenase (CHOLD), EC 1.1.1, 1.1.1.1
   NAD+ + Choline -> H+ + Betaine aldehyde + NADH  (cytosol)
   Genes: 222.273.peg.2360 or 222.273.peg.3134 or 222.273.peg.4820 or 222.273.peg.6042

8. Betaine-aldehyde dehydrogenase (BETALDHx), EC 1.2.1.8
   NAD+ + H2O + Betaine aldehyde -> 2 H+ + Glycine betaine + NADH  (cytosol)
   Genes: 222.273.peg.2048

9. Betaine-aldehyde dehydrogenase (BETALDHy), EC 1.2.1.8
   NADP+ + H2O + Betaine aldehyde -> 2 H+ + Glycine betaine + NADPH  (cytosol)
   Genes: 222.273.peg.2048

10. Glutaredoxin reductase (GRXR), EC 1.8.4.2
   2 Reduced glutathione + Glutaredoxin (oxidized) -> Glutaredoxin (reduced) + Oxidized glutathione  (cytosol)
   Genes: 222.273.peg.5978

11. Trans-aconitate methyltransferase (ACONMT), EC 2.1.1.144
   S-Adenosyl-L-methionine + Trans-Aconitate -> S-Adenosyl-L-homocysteine + E-3-carboxy-2-pentenedioate 6-methyl ester  (cytosol)
   Genes: 222.273.peg.5129

12. Selenophosphate synthase (SELNPS), EC 2.7.9.3
   ATP + H2O + Selenide -> Phosphate + AMP + Selenophosphate  (cytosol)
   Genes: 222.273.peg.385

13. Apolipoprotein N-acyltransferase (phosphatidylethanolamine, periplasm) (ALPATE160pp)
   Applipoprotein + Phosphatidylethanolamine (dihexadecanoyl, n-C16:0) -> Lipoprotein + 2-Acyl-sn-glycero-3-phosphoethanolamine (n-C16:0)  (periplasm)
   Genes: 222.273.peg.4954

14. Hydrogen peroxide reductase (thioredoxin) (THIORDXi), EC 1.11.1.15, 1.11.1.16
   Hydrogen peroxide + Reduced thioredoxin -> Oxidized thioredoxin + 2 H2O  (cytosol)
   Genes: (222.273.peg.1339 and 222.273.peg.1340) or 222.273.peg.1733 or 222.273.peg.2704 or 222.273.peg.3267 or 222.273.peg.3949 or 222.273.peg.3283

15. DsbC:glutathione thiotransferase (DSBCGT)
   Protein disulfide isomerase II (oxidized) + 2 Reduced glutathione -> Protein disulfide isomerase II (reduced) + Oxidized glutathione  (periplasm)
   Genes: 222.273.peg.409

16. DsbG:glutathione thiotransferase (DSBGGT)
   Periplasmic disulfide isomerase/thiol-disulphide oxidase (oxidized) + 2 Reduced glutathione -> Oxidized glutathione + Periplasmic disulfide isomerase/thiol-disulphide oxidase (reduced)  (periplasm)
   Genes: 222.273.peg.5216

17. Aconitate isomerase (spontaneous) (ACONIs), EC 5.3.3.7
   Trans-Aconitate <-> Cis-Aconitate  (cytosol)
   Genes: none (spontaneous)

18. DsbA protein reoxidation reaction (aerobic) (DSBAO1)
   Periplasmic protein disulfide isomerase I (reduced) [periplasm] + Ubiquinone-8 [cytosol] -> Ubiquinol-8 [cytosol] + Periplasmic protein disulfide isomerase I (oxidized) [periplasm]
   Genes: 222.273.peg.2639 and 222.273.peg.138

19. DsbD reductase (DSBDR)
   Fused thiol:disulfide interchange protein (oxidized) + Reduced thioredoxin -> Fused thiol:disulfide interchange protein (reduced) + Oxidized thioredoxin  (cytosol)
   Genes: 222.273.peg.2061 and 222.273.peg.5978

20. NADH peroxidase (NADHPO), EC 1.11.1.1
   H+ + Hydrogen peroxide + NADH -> NAD+ + 2 H2O  (cytosol)
   Genes: 222.273.peg.4961

21. Flavodoxin reductase (NADPH) (FLDR2)
   2 Flavodoxin semi oxidized + NADPH -> 2 Flavodoxin reduced + H+ + NADP+  (cytosol)
   Genes: 222.273.peg.1374

22. Glutathione peridoxase (GTHPi), EC 1.11.1.9
   2 Reduced glutathione + Hydrogen peroxide -> 2 H2O + Oxidized glutathione  (cytosol)
   Genes: 222.273.peg.2704